Cardiolipin Biosynthesis CL(18:4(6Z,9Z,12Z,15Z)/20:4(5Z,8Z,11Z,14Z)/22:6(4Z,7Z,10Z,13Z,16Z,19Z)/18:4(6Z,9Z,12Z,15Z)) (SMP0220236)

Organism: Homo sapiens
Category: Metabolite Pathway / Metabolic

Summary:
Cardiolipin (CL) is an important component of the inner mitochondrial membrane where it constitutes about 20% of the total lipid composition. It is essential for the optimal function of numerous enzymes that are involved in mitochondrial energy metabolism (Wikipedia). Cardiolipin biosynthesis occurs mainly in the mitochondria, but there also exists an alternative synthesis route for CDP-diacylglycerol that takes place in the endoplasmic reticulum. This second route may supplement this pathway. All membrane-localized enzymes are coloured dark green in the image. First, dihydroxyacetone phosphate (or glycerone phosphate) from glycolysis is used by the cytosolic enzyme glycerol-3-phosphate dehydrogenase [NAD(+)] to synthesize sn-glycerol 3-phosphate. Second, the mitochondrial outer membrane enzyme glycerol-3-phosphate acyltransferase esterifies an acyl-group to the sn-1 position of sn-glycerol 3-phosphate to form 1-acyl-sn-glycerol 3-phosphate (lysophosphatidic acid or LPA). Third, the enzyme 1-acyl-sn-glycerol-3-phosphate acyltransferase converts LPA into phosphatidic acid (PA or 1,2-diacyl-sn-glycerol 3-phosphate) by esterifying an acyl-group to the sn-2 position of the glycerol backbone. PA is then transferred to the inner mitochondrial membrane to continue cardiolipin synthesis. Fourth, magnesium-dependent phosphatidate cytidylyltransferase catalyzes the conversion of PA into CDP-diacylglycerol. Fifth, CDP-diacylglycerol--glycerol-3-phosphate 3-phosphatidyltransferase synthesizes phosphatidylglycerophosphate (PGP). Sixth, phosphatidylglycerophosphatase and protein-tyrosine phosphatase dephosphorylates PGP to form phosphatidylglycerol (PG). Last, cardiolipin synthase catalyzes the synthesis of cardiolipin by transferring a phosphatidyl group from a second CDP-diacylglycerol to PG. It requires a divalent metal cation cofactor.

Reactions among these elements:
1. Dihydroxyacetone phosphate + NADH => Glycerol 3-phosphate + NAD; catalysed by Glycerol-3-phosphate dehydrogenase [NAD(+)], cytoplasmic (GPD1)
2. Stearidonoyl-CoA + Glycerol 3-phosphate => Coenzyme A + LysoPA(18:4(6Z,9Z,12Z,15Z)/0:0); catalysed by Glycerol-3-phosphate acyltransferase (GPAM)
3. LysoPA(18:4(6Z,9Z,12Z,15Z)/0:0) + Arachidonyl-CoA => Coenzyme A + PA(18:4(6Z,9Z,12Z,15Z)/20:4(5Z,8Z,11Z,14Z)); catalysed by 1-Acyl-sn-glycerol-3-phosphate acyltransferase epsilon

Proteins:
Glycerol-3-phosphate dehydrogenase [NAD(+)], cytoplasmic (GPD1, P21695); 1-Acyl-sn-glycerol-3-phosphate acyltransferase epsilon (AGPAT5, Q9NUQ2); Phosphatidate cytidylyltransferase 2 (CDS2, O95674); CDP-diacylglycerol--glycerol-3-phosphate 3-phosphatidyltransferase, mitochondrial (PGS1, Q32NB8); Phosphatidylglycerophosphatase and protein-tyrosine phosphatase 1 (PTPMT1, Q8WUK0); Cardiolipin synthase (CRLS1, Q9UJA2); Glycerol-3-phosphate acyltransferase

Genes in the diagram:
GPAM

Metabolites:
Arachidonyl-CoA; Coenzyme A; Cytidine monophosphate; Cytidine triphosphate; Dihydroxyacetone phosphate; Glycerol 3-phosphate; Hydrogen Ion; LysoPA(18:4(6Z,9Z,12Z,15Z)/0:0); NAD; NADH; PA(18:4(6Z,9Z,12Z,15Z)/20:4(5Z,8Z,11Z,14Z)); PG(16:0/16:0); Phosphate; Pyrophosphate; Stearidonoyl-CoA; Water

References:
PMID 16678169, PMID 21173190, PMID 22409430, PMID 18238778, PMID 24549054, PMID 7772607, PMID 14702039, PMID 17974005